One carbon pool by folate in Fusicatenibacter saccharivorans (metagenomic species pangenome msp_0154)
Subsystem of Gut microbiome atlas model msp_0154, a genome-scale metabolic model of Fusicatenibacter saccharivorans (metagenomic species pangenome msp_0154). It holds 16 reactions.
The model file names no subsystems; reactions are grouped by the subsystem or pathway that their identifiers have in BiGG, VMH, KEGG or MetaCyc, so a group may be only a fragment of its pathway.

1. 5,6,7,8-Tetrahydrofolate:NAD+ oxidoreductase, EC 1.5.1.3
   NADH + H+ + Dihydrofolate => NAD + Tetrahydrofolate  (cytosol)

2. Formate:tetrahydrofolate ligase (ADP-forming), EC 3.5.4.9, 6.3.4.3
   ATP + Formate + Tetrahydrofolate => ADP + Phosphate + 10-Formyltetrahydrofolate  (cytosol)

3. 5,10-Methenyltetrahydrofolate 5-hydrolase(decyclizing), EC 3.5.4.9, 6.3.4.3
   H2O + 5-10-Methenyltetrahydrofolate <=> H+ + 10-Formyltetrahydrofolate  (cytosol)

4. 10-Formyltetrahydrofolate:L-methionyl-tRNA N-formyltransferase, EC 2.1.2.9
   10-Formyltetrahydrofolate + L-Methionyl-tRNA => H+ + Tetrahydrofolate + N-Formylmethionyl-tRNA  (cytosol)

5. dihydrofolate reductase, EC 1.5.1.3
   2 NADP + Tetrahydrofolate => 2 NADPH + 2 H+ + Folate  (cytosol)

6. 5,6,7,8-Tetrahydrofolate:NAD+ oxidoreductase, EC 1.5.1.3
   2 NAD + Tetrahydrofolate <=> 2 NADH + 2 H+ + Folate  (cytosol)

7. 5,6,7,8-Tetrahydrofolate:NADP+ oxidoreductase, EC 1.5.1.3
   NADPH + H+ + Dihydrofolate => NADP + Tetrahydrofolate  (cytosol)

8. 5,10-methylenetetrahydrofolate:NADP+ oxidoreductase, EC 1.5.1.5
   NADP + 5-10-Methylenetetrahydrofolate <=> NADPH + 5-10-Methenyltetrahydrofolate  (cytosol)

9. rxn03005, EC 2.1.2.2
   H2O + 5-10-Methenyltetrahydrofolate + GAR => 2 H+ + Tetrahydrofolate + N-Formyl-GAR  (cytosol)

10. 5-methyltetrahydrofolate:NADP+ oxidoreductase, EC 1.5.1.20, 1.7.99.5
   NADPH + H+ + 5-10-Methylenetetrahydrofolate => NADP + 5-Methyltetrahydrofolate  (cytosol)

11. Dihydrofolate:NAD+ oxidoreductase, EC 1.5.1.3
   NAD + Dihydrofolate => NADH + H+ + Folate  (cytosol)

12. Dihydrofolate:NADP+ oxidoreductase, EC 1.5.1.3
   NADP + Dihydrofolate => NADPH + H+ + Folate  (cytosol)

13. 5-Formyltetrahydrofolate cyclo-ligase (ADP-forming), EC 6.3.3.2
   ATP + 5-Formyltetrahydrofolate => ADP + Phosphate + 5-10-Methenyltetrahydrofolate  (cytosol)

14. 5-Formiminotetrahydrofolate ammonia-lyase (cyclizing), EC 4.3.1.4
   2 H+ + 5-Formiminotetrahydrofolate => NH3 + 5-10-Methenyltetrahydrofolate  (cytosol)

15. 5-Formyltetrahydrofolate:L-glutamate N-formiminotransferase, EC 2.1.2.5
   L-Glutamate + 5-Formyltetrahydrofolate => H+ + Tetrahydrofolate + N-Formyl-L-glutamate  (cytosol)

16. 5-methyltetrahydrofolate:NAD+ oxidoreductase, EC 1.5.1.20
   NADH + H+ + 5-10-Methylenetetrahydrofolate => NAD + 5-Methyltetrahydrofolate  (cytosol)